Oxidative phosphorylation in Homo sapiens
Subsystem of blankName (saracardoso/Metabolic_Models), a genome-scale metabolic model of Homo sapiens. It holds 10 reactions and 100 genes.

1. MAR03975, EC 3.6.1.1
   H2O + PPi → H+ + 2 Pi  (endoplasmic reticulum)
   Genes: LHPP or PPA2 or PRUNE1 or PPA1
   Evidence: PMID 10542310, 16300924

2. MAR03977, EC 3.6.1.1
   H2O + PPi → H+ + 2 Pi  (cytosol)
   Genes: LHPP or PPA2 or PRUNE1 or PPA1
   Evidence: PMID 10542310, 16300924

3. MAR03979, EC 3.6.1.1
   H2O + PPi → H+ + 2 Pi  (peroxisome)
   Genes: LHPP or PPA2 or PRUNE1 or PPA1
   Evidence: PMID 10542310, 16300924

4. MAR06911, EC 1.5.5.1
   FADH2 + ubiquinone ⇌ FAD + ubiquinol  (mitochondria)
   Genes: ETFB or ETFA or SDHC or ETFDH

5. MAR06912, EC 3.6.1.1
   H2O + PPi → H+ + 2 Pi  (mitochondria)
   Genes: LHPP or PPA2 or PRUNE1 or PPA1
   Evidence: PMID 10542310, 16300924

6. MAR06916, EC 3.6.1.3, 3.6.1.5, 3.6.3.1, 3.6.3.10, 3.6.3.14, 3.6.3.8, 3.6.3.9, 3.6.4.3, 3.6.4.4, 3.6.4.6, 3.6.4.12, 3.6.4.13
   ADP [mitochondria] + Pi [mitochondria] + 3 H+ [inner mitochondria] → ATP [mitochondria] + 2 H+ [mitochondria] + H2O [mitochondria]
   Genes: ATP5F1D and ATP5F1B and ATP5PB and ATP5F1E and ATP5MC2 and ATP5F1A and ATP5MC3 and ATP5PF and ATP5MJ and ATP5MC1 and ATP5F1C and ATP5MG and ATP5PD and ATP5ME and ATP5MK and MT-ATP6 and MT-ATP8 and ATP5MF and ATP5PO
   Evidence: PMID 2687158

7. MAR06921, EC 1.6.5.3
   5 H+ [mitochondria] + NADH [mitochondria] + ubiquinone [mitochondria] → NAD+ [mitochondria] + ubiquinol [mitochondria] + 4 H+ [inner mitochondria]
   Genes: NDUFAB1 and NDUFS1 and NDUFB4 and NDUFB2 and NDUFB7 and NDUFC1 and NDUFS8 and NDUFS7 and NDUFB3 and NDUFA8 and NDUFA1 and NDUFA5 and NDUFA10 and NDUFA2 and NDUFB5 and NDUFA9 and NDUFB10 and NDUFS6 and NDUFB11 and NDUFB9 and NDUFC2 and NDUFS2 and NDUFV3 and NDUFS4 and NDUFB6 and NDUFB8 and NDUFV1 and NDUFS5 and NDUFA3 and NDUFA11 and NDUFV2 and NDUFB1 and NDUFA12 and NDUFA6 and NDUFA13 and COXFA4 and MT-ND6 and MT-ND2 and MT-ND5 and MT-ND3 and MT-ND4 and MT-ND1 and MT-ND4L and NDUFS3
   Evidence: PMID 8443209

8. MAR06914, EC 1.9.3.1
   4 ferrocytochrome C [mitochondria] + 8 H+ [mitochondria] + O2 [mitochondria] → 4 ferricytochrome C [mitochondria] + 2 H2O [mitochondria] + 4 H+ [inner mitochondria]
   Genes: COX6A1 and COX7A2 and COX6B1 and COX7C and COX4I2 and COX4I1 and COX7B and COX5B and COX6A2 and COX6B2 and COX7A1 and COX6C and COX7B2 and COX8A and COX5A and COX8C and MT-CO2 and MT-CO1 and MT-CO3
   Evidence: PMID 3030416

9. MAR06918, EC 1.10.2.2
   2 ferricytochrome C [mitochondria] + 2 H+ [mitochondria] + ubiquinol [mitochondria] → 2 ferrocytochrome C [mitochondria] + ubiquinone [mitochondria] + 4 H+ [inner mitochondria]
   Genes: UQCRC1 and UQCR11 and UQCRC2 and UQCRB and UQCRQ and UQCRFS1 and UQCRH and CYC1 and UQCR10 and MT-CYB
   Evidence: PMID 459885

10. CYOOm3i
   4 ferrocytochrome C [mitochondria] + 7.92 H+ [mitochondria] + O2 [mitochondria] → 4 ferricytochrome C [mitochondria] + 1.96 H2O [mitochondria] + 0.02 O2- [mitochondria] + 4 H+ [inner mitochondria]
   Genes: COX6A1 and COX7A2 and COX6B1 and COX7C and COX4I2 and COX4I1 and COX7B and COX5B and COX6A2 and COX6B2 and COX7A1 and COX6C and COX7B2 and COX8A and COX5A and COX8C and MT-CO2 and MT-CO1 and MT-CO3 Closed in the default model.

Genes: LHPP, PPA2, PRUNE1, PPA1, ETFB, ETFA, SDHC, ETFDH, COX6A1, COX7A2, COX6B1, COX7C, COX4I2, COX4I1, COX7B, COX5B, COX6A2, COX6B2, COX7A1, COX6C, COX7B2, COX8A, COX5A, COX8C, MT-CO2, MT-CO1, MT-CO3, ATP5F1D, ATP5F1B, ATP5PB, ATP5F1E, ATP5MC2, ATP5F1A, ATP5MC3, ATP5PF, ATP5MJ, ATP5MC1, ATP5F1C, ATP5MG, ATP5PD, ATP5ME, ATP5MK, MT-ATP6, MT-ATP8, ATP5MF, ATP5PO, UQCRC1, UQCR11, UQCRC2, UQCRB, UQCRQ, UQCRFS1, UQCRH, CYC1, UQCR10, MT-CYB, NDUFAB1, NDUFS1, NDUFB4, NDUFB2, NDUFB7, NDUFC1, NDUFS8, NDUFS7, NDUFB3, NDUFA8, NDUFA1, NDUFA5, NDUFA10, NDUFA2, NDUFB5, NDUFA9, NDUFB10, NDUFS6, NDUFB11, NDUFB9, NDUFC2, NDUFS2, NDUFV3, NDUFS4, NDUFB6, NDUFB8, NDUFV1, NDUFS5, NDUFA3, NDUFA11, NDUFV2, NDUFB1, NDUFA12, NDUFA6, NDUFA13, COXFA4, MT-ND6, MT-ND2, MT-ND5, MT-ND3, MT-ND4, MT-ND1, MT-ND4L, NDUFS3